Nucleotide metabolism - Maribacter sp. MJ134
KEGG pathway mare01232
Organism: Maribacter sp. MJ134 (Prokaryotes > Bacteria > Bacteroidota > Maribacter)
The steps and any description are KEGG's general ones. This genome's genes are matched to them by orthology.
Only part of this genome's gene assignments is listed here.
Class: Pathway map

Deoxyribonucleotide biosynthesis, ADP/GDP/CDP/UDP => dATP/dGTP/dCTP/dUTP (module M00053, complete in this genome)
(1) ADP => dADP. dADP + Thioredoxin disulfide + H2O <=> Thioredoxin + ADP (R02017, EC 1.17.4.1). Catalysed by ribonucleoside-diphosphate reductase alpha chain: EJ994_12280; ribonucleoside-diphosphate reductase beta chain: EJ994_12285.
(2) dADP <=> dATP. ATP + dADP <=> ADP + dATP (R01137, EC 2.7.4.6). Catalysed by nucleoside-diphosphate kinase: EJ994_06935.
(3) New starting compound: GDP => dGDP. dGDP + Thioredoxin disulfide + H2O <=> GDP + Thioredoxin (R02019, EC 1.17.4.1). Catalysed by ribonucleoside-diphosphate reductase alpha chain: EJ994_12280; ribonucleoside-diphosphate reductase beta chain: EJ994_12285.
(4) dGDP <=> dGTP. ATP + dGDP <=> ADP + dGTP (R01857, EC 2.7.4.6). Catalysed by nucleoside-diphosphate kinase: EJ994_06935.
(5) New starting compound: CDP => dCDP. dCDP + Thioredoxin disulfide + H2O <=> Thioredoxin + CDP (R02024, EC 1.17.4.1). Catalysed by ribonucleoside-diphosphate reductase alpha chain: EJ994_12280; ribonucleoside-diphosphate reductase beta chain: EJ994_12285.
(6) dCDP <=> dCTP. ATP + dCDP <=> ADP + dCTP (R02326, EC 2.7.4.6). Catalysed by nucleoside-diphosphate kinase: EJ994_06935.
(7) New starting compound: UDP <=> dUDP. dUDP + Thioredoxin disulfide + H2O <=> Thioredoxin + UDP (R02018, EC 1.17.4.1). Catalysed by ribonucleoside-diphosphate reductase alpha chain: EJ994_12280; ribonucleoside-diphosphate reductase beta chain: EJ994_12285.
(8) dUDP <=> dUTP. ATP + dUDP <=> ADP + dUTP (R02331, EC 2.7.4.6). Catalysed by nucleoside-diphosphate kinase: EJ994_06935.

Guanine ribonucleotide biosynthesis, IMP => GDP,GTP (module M00050, complete in this genome)
(1) IMP => Xanthosine 5'-phosphate. IMP + NAD+ + H2O <=> Xanthosine 5'-phosphate + NADH + H+ (R01130, EC 1.1.1.205). Catalysed by IMP dehydrogenase: guaB (EJ994_08055).
(2) Xanthosine 5'-phosphate => GMP. ATP + Xanthosine 5'-phosphate + Ammonia <=> AMP + Diphosphate + GMP (R01230, EC 6.3.5.2). Catalysed by GMP synthase (glutamine-hydrolysing): EJ994_01980. Alternatively: ATP + Xanthosine 5'-phosphate + L-Glutamine + H2O <=> AMP + Diphosphate + GMP + L-Glutamate (R01231, EC 6.3.5.2). Catalysed by GMP synthase (glutamine-hydrolysing): EJ994_01980.
(3) GMP <=> GDP. ATP + GMP <=> ADP + GDP (R00332, EC 2.7.4.8). Catalysed by guanylate kinase: EJ994_12205.
(4) GDP <=> GTP. ATP + GDP <=> ADP + GTP (R00330, EC 2.7.4.6). Catalysed by nucleoside-diphosphate kinase: EJ994_06935.

Pyrimidine ribonucleotide biosynthesis, UMP => UDP/UTP,CDP/CTP (module M00052, complete in this genome)
(1) UMP <=> UDP. ATP + UMP <=> ADP + UDP (R00158, EC 2.7.4.22). Catalysed by uridylate kinase: EJ994_10025.
(2) UDP <=> UTP. ATP + UDP <=> ADP + UTP (R00156, EC 2.7.4.6). Catalysed by nucleoside-diphosphate kinase: EJ994_06935.
(3) UTP => CTP. ATP + UTP + Ammonia <=> ADP + Orthophosphate + CTP (R00571, EC 6.3.4.2). Catalysed by CTP synthase: EJ994_02010. Alternatively: ATP + UTP + L-Glutamine + H2O <=> ADP + Orthophosphate + CTP + L-Glutamate (R00573, EC 6.3.4.2). Catalysed by CTP synthase: EJ994_02010.
(4) CTP <=> CDP. ATP + CDP <=> ADP + CTP (R00570, EC 2.7.4.6). Catalysed by nucleoside-diphosphate kinase: EJ994_06935.

Adenine ribonucleotide biosynthesis, IMP => ADP,ATP (module M00049, complete in this genome)
(1) IMP => N6-(1,2-Dicarboxyethyl)-AMP. GTP + IMP + L-Aspartate <=> GDP + Orthophosphate + N6-(1,2-Dicarboxyethyl)-AMP (R01135, EC 6.3.4.4). Catalysed by adenylosuccinate synthase: EJ994_07065.
(2) N6-(1,2-Dicarboxyethyl)-AMP => AMP. N6-(1,2-Dicarboxyethyl)-AMP <=> Fumarate + AMP (R01083, EC 4.3.2.2). Catalysed by adenylosuccinate lyase: EJ994_03495.
(3) AMP <=> ADP. ATP + AMP <=> 2 ADP (R00127, EC 2.7.4.3). Catalysed by adenylate kinase: EJ994_09415.
(4) ADP <=> ATP. ATP + NDP <=> ADP + Nucleoside triphosphate (R00331, EC 2.7.4.6). Catalysed by nucleoside-diphosphate kinase: EJ994_06935.

Pyrimidine deoxyribonucleotide biosynthesis, UDP => dTTP (module M00938, partly present)
(1) UDP <=> dUDP. Reaction R02018 (EJ994_12280, EJ994_12285), as in step 7 of module M00053.
(2) dUDP <=> dUTP. Reaction R02331 (EJ994_06935), as in step 8 of module M00053.
(3) dUTP => dUMP. dUTP + H2O <=> dUMP + Diphosphate (R02100, EC 3.6.1.23). Catalysed by dUTP diphosphatase: EJ994_12845.
(4) dUMP => dTMP. dUMP + 5,10-Methylenetetrahydrofolate <=> Dihydrofolate + dTMP (R02101, EC 2.1.1.45). Catalysed by thymidylate synthase: EJ994_00400.
(5) dTMP => dTDP. Reaction R02094.
(6) dTDP <=> dTTP. ATP + dTDP <=> ADP + dTTP (R02093, EC 2.7.4.6). Catalysed by nucleoside-diphosphate kinase: EJ994_06935.

Guanine ribonucleotide degradation, GMP => Urate (module M00959, partly present)
(1) GMP => Guanosine. GMP + H2O <=> Guanosine + Orthophosphate (R01227, EC 3.1.3.5). Catalysed by 5'-nucleotidase: EJ994_03850; 5'/3'-nucleotidase: surE (EJ994_16290).
(2) Guanosine <=> Guanine. Guanosine + Orthophosphate <=> Guanine + alpha-D-Ribose 1-phosphate (R02147, EC 2.4.2.1). Catalysed by purine-nucleoside phosphorylase: EJ994_16140.
(3) Guanine => Xanthine. Reaction R01676.
(4) Xanthine => Urate. Reaction R02103 or R02107.

Further reactions
- IMP => Inosine. IMP + H2O <=> Inosine + Orthophosphate (R01126, EC 3.1.3.5). Catalysed by 5'-nucleotidase: EJ994_03850; 5'/3'-nucleotidase: surE.
- AMP => Adenosine. AMP + H2O <=> Adenosine + Orthophosphate (R00183, EC 3.1.3.5). Catalysed by 5'-nucleotidase: EJ994_03850; 5'/3'-nucleotidase: surE.
- Inosine <=> Hypoxanthine. Inosine + Orthophosphate <=> Hypoxanthine + alpha-D-Ribose 1-phosphate (R01863, EC 2.4.2.1). Catalysed by purine-nucleoside phosphorylase: EJ994_16140.
- Adenine <=> AMP. AMP + Diphosphate <=> Adenine + 5-Phospho-alpha-D-ribose 1-diphosphate (R00190, EC 2.4.2.7). Catalysed by adenine phosphoribosyltransferase: EJ994_08460.
- dGMP => Deoxyguanosine. dGMP + H2O <=> Deoxyguanosine + Orthophosphate (R01968, EC 3.1.3.5). Catalysed by 5'-nucleotidase: EJ994_03850; 5'/3'-nucleotidase: surE.
- Deoxyguanosine <=> Guanine. Deoxyguanosine + Orthophosphate <=> Guanine + 2-Deoxy-D-ribose 1-phosphate (R01969, EC 2.4.2.1). Catalysed by purine-nucleoside phosphorylase: EJ994_16140.
- dGMP <=> dGDP. ATP + dGMP <=> ADP + dGDP (R02090, EC 2.7.4.8). Catalysed by guanylate kinase: EJ994_12205.
- Uracil => UMP. UMP + Diphosphate <=> Uracil + 5-Phospho-alpha-D-ribose 1-diphosphate (R00966, EC 2.4.2.9). Catalysed by pyrimidine operon attenuation protein / uracil phosphoribosyltransferase: pyrR (EJ994_02280), EJ994_07365.
- UMP => Uridine. UMP + H2O <=> Uridine + Orthophosphate (R00963, EC 3.1.3.5). Catalysed by 5'-nucleotidase: EJ994_03850; 5'/3'-nucleotidase: surE.
- Uridine => UMP. ATP + Uridine <=> ADP + UMP (R00964, EC 2.7.1.48). Catalysed by uridine kinase: EJ994_06840.
- Uridine => UMP. GTP + Uridine <=> GDP + UMP (R00968, EC 2.7.1.48). Catalysed by uridine kinase: EJ994_06840.
- Uridine <=> Uracil. Uridine + Orthophosphate <=> Uracil + alpha-D-Ribose 1-phosphate (R01876, EC 2.4.2.3). Catalysed by uridine phosphorylase: EJ994_04340.
- CMP => Cytidine. CMP + H2O <=> Cytidine + Orthophosphate (R00511, EC 3.1.3.5). Catalysed by 5'-nucleotidase: EJ994_03850; 5'/3'-nucleotidase: surE.
- Cytidine => CMP. ATP + Cytidine <=> ADP + CMP (R00513, EC 2.7.1.48). Catalysed by uridine kinase: EJ994_06840.
- CMP <=> CDP. ATP + CMP <=> ADP + CDP (R00512, EC 2.7.4.25). Catalysed by CMP/dCMP kinase: EJ994_02265.
- Cytidine => CMP. GTP + Cytidine <=> GDP + CMP (R00517, EC 2.7.1.48). Catalysed by uridine kinase: EJ994_06840.
- Cytidine => Uridine. Cytidine + H2O <=> Uridine + Ammonia (R01878, EC 3.5.4.5). Catalysed by cytidine deaminase: EJ994_00300.
- dCMP => dUMP. dCMP + H2O <=> dUMP + Ammonia (R01663, EC 3.5.4.12). Catalysed by dCMP deaminase: EJ994_12325.
- dUMP => Deoxyuridine. dUMP + H2O <=> Deoxyuridine + Orthophosphate (R02102, EC 3.1.3.5). Catalysed by 5'-nucleotidase: EJ994_03850; 5'/3'-nucleotidase: surE.
- Deoxyuridine => dUMP. ATP + Deoxyuridine <=> ADP + dUMP (R02099, EC 2.7.1.21). Catalysed by thymidine kinase: EJ994_13780.
- dCMP => Deoxycytidine. dCMP + H2O <=> Deoxycytidine + Orthophosphate (R01664, EC 3.1.3.5). Catalysed by 5'-nucleotidase: EJ994_03850; 5'/3'-nucleotidase: surE.
- Deoxycytidine => dCMP. ATP + Deoxycytidine <=> ADP + dCMP (R01666, EC 2.7.1.74). Catalysed by deoxyadenosine/deoxycytidine kinase: EJ994_00455.
- dCMP <=> dCDP. ATP + dCMP <=> ADP + dCDP (R01665, EC 2.7.4.25). Catalysed by CMP/dCMP kinase: EJ994_02265.
- Deoxycytidine => Deoxyuridine. Deoxycytidine + H2O <=> Deoxyuridine + Ammonia (R02485, EC 3.5.4.5). Catalysed by cytidine deaminase: EJ994_00300.
- dTMP => Thymidine. dTMP + H2O <=> Thymidine + Orthophosphate (R01569, EC 3.1.3.5). Catalysed by 5'-nucleotidase: EJ994_03850; 5'/3'-nucleotidase: surE.
- Thymidine => dTMP. ATP + Thymidine <=> ADP + dTMP (R01567, EC 2.7.1.21). Catalysed by thymidine kinase: EJ994_13780.
- dTTP => dTMP. dTTP + H2O <=> dTMP + Diphosphate (R11323, EC 3.6.1.-). Catalysed by nucleoside triphosphate pyrophosphatase: maf (EJ994_05355).
- Adenosine <=> Adenine. Adenosine + Orthophosphate <=> Adenine + alpha-D-Ribose 1-phosphate (R01561, EC 2.4.2.1). Catalysed by purine-nucleoside phosphorylase: EJ994_16140.
- Xanthosine 5'-phosphate => Xanthosine. Xanthosine 5'-phosphate + H2O <=> Xanthosine + Orthophosphate (R02719, EC 3.1.3.5). Catalysed by 5'-nucleotidase: EJ994_03850; 5'/3'-nucleotidase: surE.
- Xanthosine <=> Xanthine. Xanthosine + Orthophosphate <=> Xanthine + alpha-D-Ribose 1-phosphate (R02297, EC 2.4.2.1). Catalysed by purine-nucleoside phosphorylase: EJ994_16140.
- UTP => UMP. UTP + H2O <=> UMP + Diphosphate (R00662, EC 3.6.1.-). Catalysed by nucleoside triphosphate pyrophosphatase: maf.
- CTP => CMP. CTP + H2O <=> CMP + Diphosphate (R00515, EC 3.6.1.-). Catalysed by nucleoside triphosphate pyrophosphatase: maf.
- XTP => Xanthosine 5'-phosphate. XTP + H2O <=> Xanthosine 5'-phosphate + Diphosphate (R02720, EC 3.6.1.66). Catalysed by XTP/dITP diphosphohydrolase: EJ994_03545.
- dIDP <=> dITP. ATP + dIDP <=> ADP + dITP (R03530, EC 2.7.4.6). Catalysed by nucleoside-diphosphate kinase: EJ994_06935.
- dITP => 2'-Deoxyinosine 5'-phosphate. dITP + H2O <=> 2'-Deoxyinosine 5'-phosphate + Diphosphate (R03531, EC 3.6.1.66). Catalysed by XTP/dITP diphosphohydrolase: EJ994_03545.
- 2'-Deoxyinosine 5'-phosphate => Deoxyinosine. 2'-Deoxyinosine 5'-phosphate + H2O <=> Deoxyinosine + Orthophosphate (R12958, EC 3.1.3.5). Catalysed by 5'-nucleotidase: EJ994_03850; 5'/3'-nucleotidase: surE.
- Deoxyinosine <=> Hypoxanthine. Deoxyinosine + Orthophosphate <=> Hypoxanthine + 2-Deoxy-D-ribose 1-phosphate (R02748, EC 2.4.2.1). Catalysed by purine-nucleoside phosphorylase: EJ994_16140.
- IDP <=> ITP. ATP + IDP <=> ADP + ITP (R00722, EC 2.7.4.6). Catalysed by nucleoside-diphosphate kinase: EJ994_06935.
- dAMP <=> dADP. ATP + dAMP <=> ADP + dADP (R01547, EC 2.7.4.3). Catalysed by adenylate kinase: EJ994_09415.
- dAMP => Deoxyadenosine. dAMP + H2O <=> Deoxyadenosine + Orthophosphate (R02088, EC 3.1.3.5). Catalysed by 5'-nucleotidase: EJ994_03850; 5'/3'-nucleotidase: surE.
- Deoxyadenosine => dAMP. ATP + Deoxyadenosine <=> ADP + dAMP (R02089, EC 2.7.1.76). Catalysed by deoxyadenosine/deoxycytidine kinase: EJ994_00455.
- Deoxyadenosine <=> Adenine. Deoxyadenosine + Orthophosphate <=> Adenine + 2-Deoxy-D-ribose 1-phosphate (R02557, EC 2.4.2.1). Catalysed by purine-nucleoside phosphorylase: EJ994_16140.

Modules complete in this genome
- Adenine ribonucleotide biosynthesis, IMP => ADP,ATP (M00049)
- Guanine ribonucleotide biosynthesis, IMP => GDP,GTP (M00050)
- Pyrimidine ribonucleotide biosynthesis, UMP => UDP/UTP,CDP/CTP (M00052)
- Deoxyribonucleotide biosynthesis, ADP/GDP/CDP/UDP => dATP/dGTP/dCTP/dUTP (M00053)
